One subsystem of Path2Models BMID000000140441, a genome-scale metabolic model of Chlamydophila caviae (strain GPIC): 22 reactions and 8 genes.
The model assigns no subsystems; reactions are grouped by the KEGG pathway of their KEGG reaction, so a group may be only a fragment of its pathway. Arrows are two-way because the pipeline did not curate directions.

- (6R)-5,10-methylenetetrahydrofolate + H2O + glycine <=> L-serine + (6S)-5,6,7,8-tetrahydrofolate in the intracellular. 5,10-Methylenetetrahydrofolate:glycine hydroxymethyltransferase (EC 2.1.2.1), encoded by CCA00224 or MetaCyc_GH8L_238_MONOMER. KEGG R00945.
- H(+) + NADH(2-) + dihydrofolate(2-) <=> (6S)-5,6,7,8-tetrahydrofolate + NAD(+) in the intracellular. 5,6,7,8-tetrahydrofolate:NAD+ oxidoreductase (EC 1.5.1.3), encoded by CCA00998. KEGG R00936.
- H(+) + NADH(2-) + folate <=> dihydrofolate(2-) + NAD(+) in the intracellular. dihydrofolate:NAD+ oxidoreductase (EC 1.5.1.3), encoded by CCA00998. KEGG R02235.
- H(+) + dihydrofolate(2-) + NADPH <=> NADP(+) + (6S)-5,6,7,8-tetrahydrofolate in the intracellular. 5,6,7,8-tetrahydrofolate:NADP+ oxidoreductase (EC 1.5.1.3), encoded by CCA00998 or MetaCyc_GH8L_1038_MONOMER. KEGG R00939.
- H(+) + NADPH + folate <=> dihydrofolate(2-) + NADP(+) in the intracellular. dihydrofolate:NADP+ oxidoreductase (EC 1.5.1.3), encoded by CCA00998. KEGG R02236.
- (6R)-5,10-methylenetetrahydrofolate + dUMP <=> dTMP + dihydrofolate(2-) in the intracellular. 5,10-Methylenetetrahydrofolate:dUMP C-methyltransferase (EC 2.1.1.45), encoded by MetaCyc_GH8L_1038_MONOMER. KEGG R02101.
- (6R)-5,10-methylenetetrahydrofolate + NADP(+) <=> (6R)-5,10-methenyltetrahydrofolate + NADPH in the intracellular. 5,10-methylenetetrahydrofolate:NADP+ oxidoreductase (EC 1.5.1.5), encoded by CCA00448 or MetaCyc_GH8L_465_MONOMER. KEGG R01220.
- H2O + (6R)-5,10-methenyltetrahydrofolate <=> H(+) + 10-formyltetrahydrofolate(2-) in the intracellular. 5,10-Methenyltetrahydrofolate 5-hydrolase (decyclizing) (EC 3.5.4.9, 6.3.4.3), encoded by CCA00448 or MetaCyc_GH8L_465_MONOMER. KEGG R01655.
- (6S)-5,6,7,8-tetrahydrofolate + N-formylmethionyl-tRNA(fMet) <=> 10-formyltetrahydrofolate(2-) + Met-tRNA(Met) in the intracellular. 10-Formyltetrahydrofolate:L-methionyl-tRNA N-formyltransferase (EC 2.1.2.9), encoded by CCA00091. KEGG R03940.
- H2O + 10-formyltetrahydrofolate(2-) <=> H(+) + formate + (6S)-5,6,7,8-tetrahydrofolate in the intracellular. 10-Formyltetrahydrofolate amidohydrolase (EC 3.5.1.10), no gene assigned. KEGG R00944.
- ATP + formate + (6S)-5,6,7,8-tetrahydrofolate <=> 10-formyltetrahydrofolate(2-) + ADP + phosphate in the intracellular. Formate:tetrahydrofolate ligase (ADP-forming) (EC 3.5.4.9, 6.3.4.3), no gene assigned. KEGG R00943.
- H(+) + N(2)-formyl-N(1)-(5-phospho-D-ribosyl)glycinamide(2-) + (6S)-5,6,7,8-tetrahydrofolate <=> 10-formyltetrahydrofolate(2-) + N(1)-(5-phospho-D-ribosyl)glycinamide(1-) in the intracellular. 10-Formyltetrahydrofolate:5'-phosphoribosylglycinamide formyltransferase (EC 2.1.2.2), no gene assigned. KEGG R04325.
- 2 H(+) + 2 NADH(2-) + folate <=> (6S)-5,6,7,8-tetrahydrofolate + 2 NAD(+) in the intracellular. 5,6,7,8-tetrahydrofolate:NAD+ oxidoreductase (EC 1.5.1.3), encoded by CCA00998. KEGG R00937.
- (6R)-5,10-methylenetetrahydrofolate + NAD(+) <=> NADH(2-) + (6R)-5,10-methenyltetrahydrofolate in the intracellular. 5,10-methylenetetrahydrofolate:NAD+ oxidoreductase (EC 1.5.1.15, 1.5.1.5), encoded by CCA00448 or MetaCyc_GH8L_465_MONOMER. KEGG R01218.
- H(+) + ATP + 5-Formyltetrahydrofolate <=> H(+) + (6R)-5,10-methenyltetrahydrofolate + ADP + phosphate in the intracellular. 5-Formyltetrahydrofolate cyclo-ligase (ADP-forming) (EC 6.3.3.2), encoded by CCA00994. KEGG R02301.
- H(+) + NADH(2-) + (6R)-5,10-methylenetetrahydrofolate <=> 5-methyltetrahydrofolate(2-) + NAD(+) in the intracellular. 5-methyltetrahydrofolate:NAD+ oxidoreductase (EC 1.5.1.20), no gene assigned. KEGG R07168.
- H(+) + 5-methyltetrahydrofolate(2-) + dimethyl sulfide <=> trimethylsulfonium + (6S)-5,6,7,8-tetrahydrofolate in the intracellular. Trimethylsulfonium:tetrahydrofolate N-methyltransferase (EC 2.1.1.19), no gene assigned. KEGG R02573.
- 2 H(+) + 2 NADPH + folate <=> 2 NADP(+) + (6S)-5,6,7,8-tetrahydrofolate in the intracellular. 5,6,7,8-tetrahydrofolate:NADP+ oxidoreductase (EC 1.5.1.3), encoded by CCA00998. KEGG R00940.
- D-alanine zwitterion + (6R)-5,10-methylenetetrahydrofolate + H2O <=> 2-methylserine zwitterion + (6S)-5,6,7,8-tetrahydrofolate in the intracellular. 5,10-Methylenetetrahydrofolate:D-alanine 2-hydroxymethyltransferase (EC 2.1.2.7), encoded by CCA00224. KEGG R01225.
- NH4(+) + dihydrolipoylprotein + (6R)-5,10-methylenetetrahydrofolate <=> (6S)-5,6,7,8-tetrahydrofolate + S(8)-aminomethyldihydrolipoylprotein in the intracellular. S-aminomethyldihydrolipoylprotein:(6S)-tetrahydrofolate aminomethyltransferase (ammonia-forming) (EC 2.1.2.10), encoded by CCA00224. KEGG R04125.
- L-methionine zwitterion + (6S)-5,6,7,8-tetrahydrofolate <=> homocysteine zwitterion + 5-methyltetrahydrofolate(2-) in the intracellular. 5-Methyltetrahydrofolate:L-homocysteine S-methyltransferase (EC 2.1.1.13, 2.1.1.14), no gene assigned. KEGG R00946.
- 2 H(+) + 2 reduced ferredoxin + (6R)-5,10-methylenetetrahydrofolate <=> 2 oxidized ferredoxin + 5-methyltetrahydrofolate(2-) in the intracellular. 5-methyltetrahydrofolate:ferredoxin oxidoreductase (EC 1.5.7.1), no gene assigned. KEGG R01217.

Subsystem: One carbon pool by folate